Cardiolipin Biosynthesis CL(i-12:0/a-13:0/i-16:0/i-14:0)[rac] (SMP0408382)

Organism: Mus musculus
Category: Metabolite Pathway / Metabolic

Description
Cardiolipin (CL) is an important component of the inner mitochondrial membrane where it constitutes about 20% of the total lipid composition. It is essential for the optimal function of numerous enzymes that are involved in mitochondrial energy metabolism (Wikipedia). Cardiolipin biosynthesis occurs mainly in the mitochondria, but there also exists an alternative synthesis route for CDP-diacylglycerol that takes place in the endoplasmic reticulum. This second route may supplement this pathway. All membrane-localized enzymes are coloured dark green in the image. First, dihydroxyacetone phosphate (or glycerone phosphate) from glycolysis is used by the cytosolic enzyme glycerol-3-phosphate dehydrogenase [NAD(+)] to synthesize sn-glycerol 3-phosphate. Second, the mitochondrial outer membrane enzyme glycerol-3-phosphate acyltransferase esterifies an acyl-group to the sn-1 position of sn-glycerol 3-phosphate to form 1-acyl-sn-glycerol 3-phosphate (lysophosphatidic acid or LPA). Third, the enzyme 1-acyl-sn-glycerol-3-phosphate acyltransferase converts LPA into phosphatidic acid (PA or 1,2-diacyl-sn-glycerol 3-phosphate) by esterifying an acyl-group to the sn-2 position of the glycerol backbone. PA is then transferred to the inner mitochondrial membrane to continue cardiolipin synthesis. Fourth, magnesium-dependent phosphatidate cytidylyltransferase catalyzes the conversion of PA into CDP-diacylglycerol. Fifth, CDP-diacylglycerol--glycerol-3-phosphate 3-phosphatidyltransferase synthesizes phosphatidylglycerophosphate (PGP). Sixth, phosphatidylglycerophosphatase and protein-tyrosine phosphatase dephosphorylates PGP to form phosphatidylglycerol (PG). Last, cardiolipin synthase catalyzes the synthesis of cardiolipin by transferring a phosphatidyl group from a second CDP-diacylglycerol to PG. It requires a divalent metal cation cofactor.

References
PMID 3027100, PMID 3755721, PMID 3015943, PMID 1721057, PMID 16682971, PMID 16141072